AGORA2 Escherichia coli DEC7E: Alanine and aspartate metabolism
Organism: Escherichia coli DEC7E
12 reactions and 17 genes.

1. Alanine Racemase (ALAR), EC 5.1.1.1
   L-alanine <=> D-alanine  (cytosol)
   Genes: 868169.3.1264.peg or 868169.3.4515.peg
   Rhea 20252; KEGG R00401; MetaNetX MNXR95693

2. D-alanine--D-alanine ligase (EC 6.3.2.4) (ALAALA)
   2 D-alanine + ATP => ADP + D-Alanyl-D-alanine + proton + hydrogenphosphate  (cytosol)
   MetaNetX MNXR614

3. D-Amino acid dehydrogenase (DAAD), EC 1.4.99.1
   D-alanine + Flavin adenine dinucleotide oxidized + Water => Flavin adenine dinucleotide reduced + Ammonium + Pyruvate  (cytosol)
   Genes: WP_001266908.1 or ECDEC7E_RS16965
   MetaNetX MNXR82105

4. N-Acetyl-L-Aspartate Amidohydrolase (NACASPAH), EC 3.5.1.15
   N-acetyl-L-aspartate(2-) + Water => Acetate + L-aspartate  (cytosol)
   Genes: ECDEC7E_RS14125
   MetaNetX MNXR101806

5. Argininosuccinate Synthase (ARGSS), EC 6.3.4.5
   L-aspartate + ATP + L-citrulline => AMP + N(omega)-(L-Arginino)succinate + proton + Diphosphate  (cytosol)
   Genes: 868169.3.3511_23.peg
   Rhea 10935; KEGG R01954; MetaNetX MNXR95949

6. Argininosuccinate Lyase (ARGSL), EC 4.3.2.1
   N(omega)-(L-Arginino)succinate <=> L-arginine + Fumarate  (cytosol)
   Genes: 868169.3.1170_25.peg or 868169.3.4411_26.peg
   Rhea 24023; KEGG R01086; MetaNetX MNXR95948

7. Asparagine Synthase (Glutamine-Hydrolysing) (ASNS1), EC 6.3.5.4
   L-aspartate + ATP + L-glutamine + Water => AMP + L-asparagine + L-glutamate + proton + Diphosphate  (cytosol)
   Genes: 868169.3.685_11.peg
   Rhea 12231; KEGG R00578; MetaNetX MNXR96059

8. L Aspartate ammonia ligase ADP forming (ASPNH4L)
   L-aspartate + ATP + Ammonium <=> ADP + L-asparagine + proton + hydrogenphosphate  (cytosol)
   Genes: ECDEC7E_RS07885
   MetaNetX MNXR93660

9. L-Asparagine Amidohydrolase / Cyanoamino Acid Metabolism / Nitrogen Metabolism Ec:3.5.1.1 Ec:3.5.1.38 (r0127)
   L-asparagine + Water => L-aspartate + Ammonium  (cytosol)
   Genes: 868169.3.1906_16.peg or 868169.3.3260_15.peg
   MetaNetX MNXR81754

10. asparagine synthetase (ASNS2), EC 6.3.1.1
   L-aspartate + ATP + Ammonium => AMP + L-asparagine + proton + Diphosphate  (cytosol)
   Genes: 868169.3.4002.peg
   MetaNetX MNXR81756

11. L-aspartase (ASPT), EC 4.3.1.1
   L-aspartate => Fumarate + Ammonium  (cytosol)
   Genes: WP_000069437.1 or ECDEC7E_RS01855
   Rhea 16604; KEGG R00490; MetaNetX MNXR96099

12. Aspartate Transaminase (ASPTA), EC 2.6.1.1
   2-Oxoglutarate + L-aspartate <=> L-glutamate + Oxaloacetate  (cytosol)
   Genes: 868169.3.1487.peg or 868169.3.888.peg
   Rhea 21827; KEGG R00355; MetaNetX MNXR96079

Genes: 868169.3.1264.peg, 868169.3.4515.peg, 868169.3.1170_25.peg, 868169.3.4411_26.peg, 868169.3.3511_23.peg, 868169.3.685_11.peg, 868169.3.4002.peg, ECDEC7E_RS07885, WP_000069437.1, ECDEC7E_RS01855, 868169.3.1487.peg, 868169.3.888.peg, WP_001266908.1, ECDEC7E_RS16965, ECDEC7E_RS14125, 868169.3.1906_16.peg, 868169.3.3260_15.peg